One subsystem of SRR9222289.asm1 (Gibbons-Lab/2021_microbiome_course_data), a genome-scale metabolic model of an organism or community that the file does not name: 5 reactions and 8 genes.
The model file names no subsystems; reactions are grouped by the subsystem or pathway that their identifiers have in BiGG, VMH, KEGG or MetaCyc, so a group may be only a fragment of its pathway.

1. Cytochrome-c oxidase (2 protons translocated) periplasm, EC 1.9.3.1
   2 Ferrocytochrome C [cytosol] + 4 H+ [cytosol] + 0.5 O2 [cytosol] -> 2 Ferricytochrome c [cytosol] + H2O [cytosol] + 2 H+ [periplasm]

2. Cytochrome b Cytochrome c electron transfer
   Ferricytochrome c + Ferrocytochrome c C42H53FeN8O6S2 <-> Ferricytochrome b + Ferrocytochrome C  (cytosol)
   Genes: k141_10_91

3. Cytochrome b Menaquinone oxidoreductase
   2 Ferricytochrome b [cytosol] + Menaquinol 8 [cytosol] -> 2 Ferrocytochrome c C42H53FeN8O6S2 [cytosol] + 2 H+ [periplasm] + Menaquinone 8 [cytosol]
   Genes: k141_149_52

4. Menaquinone:FAD oxidoreductase
   FADH2 + Menaquinone 8 -> FAD + Menaquinol 8  (cytosol)
   Genes: k141_103_153 or (k141_103_153 and k141_103_154)

5. Hydrogenase (menaquinone8: 2 protons)
   Hydrogen [cytosol] + 2 H+ [cytosol] + Menaquinone 8 [cytosol] -> 2 H+ [extracellular space] + Menaquinol 8 [cytosol]
   Genes: k141_149_46 and k141_149_47 and k141_149_48 and k141_149_49

Subsystem: Energy Metabolism